SRR9205920.asm1 (Gibbons-Lab/2021_microbiome_course_data): Alternate Carbon and Nitrogen source, Amines and Polyamines Metabolism
Organism: an organism or community that the file does not name
3 reactions and 1 gene.
The model file names no subsystems; reactions are grouped by the subsystem or pathway that their identifiers have in BiGG, VMH, KEGG or MetaCyc, so a group may be only a fragment of its pathway.

- Betaine aldehyde + H2O + NADP+ -> Glycine betaine + 2 H+ + NADPH in the cytosol. Betaine-aldehyde dehydrogenase (EC 1.2.1.8), no gene assigned.
- Choline sulfate + H2O -> Choline + H+ + Sulfate in the cytosol. CHOLINE-SULFATASE-RXN (EC 3.1.6.6), encoded by k141_221_76.
- Gamma-glutamyl-gamma-butyraldehyde + H2O + NAD+ <-> Gamma-glutamyl-gamma aminobutyric acid + 2 H+ + NADH in the cytosol. Gamma glutamyl gamma aminobutyric acid dehydrogenase, no gene assigned.